Pyruvate metabolism in Gardnerella vaginalis
Subsystem of 2702.476 (emmamglass/bacterialvaginosis_interactions), a genome-scale metabolic model of Gardnerella vaginalis. It holds 4 reactions and 4 genes.
The model file names no subsystems; reactions are grouped by the subsystem or pathway that their identifiers have in BiGG, VMH, KEGG or MetaCyc, so a group may be only a fragment of its pathway.
Identifiers like gvh:HMPREF9231_0596 are KEGG genes, often of other species, which seem to stand in for this genome's matching genes.

- NTP + Pyruvate <-> NDP + Phosphoenolpyruvate + H+ in the cytosol. NTP:pyruvate O2-phosphotransferase (EC 2.7.1.40), encoded by gvh:HMPREF9231_0596.
- H2O + CO2 + Phosphoenolpyruvate <-> Oxaloacetate + Phosphate + H+ in the cytosol. Phosphoenolpyruvate Carboxylase (EC 4.1.1.31), encoded by gvh:HMPREF9231_0029.
- (R)-S-Lactoylglutathione + H2O <-> GSH + D-Lactate + H+ in the cytosol. Glyoxalase Ii (EC 3.1.2.6), encoded by ptt:VY86_02615.
- CoA + Pyruvate <-> Acetyl-CoA + Formate in the cytosol. Pyruvate Formate Lyase (EC 2.3.1.54), encoded by gvg:HMPREF0421_20633.

Genes: gvh:HMPREF9231_0596, gvh:HMPREF9231_0029, ptt:VY86_02615, gvg:HMPREF0421_20633